# Metabolic pathways - Magnetospirillum gryphiswaldense MSR-1 v2 (part 2 of 6)
KEGG pathway mgy01100
Organism: Magnetospirillum gryphiswaldense MSR-1 v2 (Prokaryotes > Bacteria > Alphaproteobacteria > Magnetospirillum)
Derived from the reference map by orthology, which does not show that the pathway is active here.
Only part of this genome's gene assignments is listed here.

## UDP-MurNAc biosynthesis, Fru-6P => UDP-MurNAc (module M00995, complete in this genome)
Step 4: N-Acetyl-alpha-D-glucosamine 1-phosphate <=> UDP-N-acetyl-alpha-D-glucosamine. UTP + N-Acetyl-alpha-D-glucosamine 1-phosphate <=> Diphosphate + UDP-N-acetyl-alpha-D-glucosamine (R00416, EC 2.7.7.23). Catalysed by bifunctional UDP-N-acetylglucosamine pyrophosphorylase / glucosamine-1-phosphate N-acetyltransferase: glmU.
Step 5: UDP-N-acetyl-alpha-D-glucosamine <=> UDP-N-acetyl-3-(1-carboxyvinyl)-D-glucosamine. Phosphoenolpyruvate + UDP-N-acetyl-alpha-D-glucosamine <=> UDP-N-acetyl-3-(1-carboxyvinyl)-D-glucosamine + Orthophosphate (R00660, EC 2.5.1.7). Catalysed by UDP-N-acetylglucosamine 1-carboxyvinyltransferase: murA (MGMSRv2__0337).
Step 6: UDP-N-acetyl-3-(1-carboxyvinyl)-D-glucosamine <=> UDP-N-acetylmuramate. UDP-N-acetylmuramate + NAD+ <=> UDP-N-acetyl-3-(1-carboxyvinyl)-D-glucosamine + NADH + H+ (R03191, EC 1.3.1.98). Catalysed by UDP-N-acetylmuramate dehydrogenase: murB (MGMSRv2__2499). Alternatively: UDP-N-acetylmuramate + NADP+ <=> UDP-N-acetyl-3-(1-carboxyvinyl)-D-glucosamine + NADPH + H+ (R03192, EC 1.3.1.98). Catalysed by UDP-N-acetylmuramate dehydrogenase: murB.

## PreQ1 biosynthesis, GTP => 7-Aminomethyl-7-deazaguanine (module M00988, complete in this genome)
Step 1: GTP <=> Formamidopyrimidine nucleoside triphosphate. GTP + H2O <=> Formamidopyrimidine nucleoside triphosphate (R00428, EC 3.5.4.16). Catalysed by GTP cyclohydrolase IA: folE (MGMSRv2__2771), folE (MGMSRv2__3558).
Step 2: Formamidopyrimidine nucleoside triphosphate <=> 2,5-Diaminopyrimidine nucleoside triphosphate. Formamidopyrimidine nucleoside triphosphate + H2O <=> 2,5-Diaminopyrimidine nucleoside triphosphate + Formate (R05046, EC 3.5.4.16). Catalysed by GTP cyclohydrolase IA: folE.
Step 3: 2,5-Diaminopyrimidine nucleoside triphosphate <=> 2,5-Diamino-6-(5'-triphosphoryl-3',4'-trihydroxy-2'-oxopentyl)-amino-4-oxopyrimidine (R05048, EC 3.5.4.16). Catalysed by GTP cyclohydrolase IA: folE.
Step 4: 2,5-Diamino-6-(5'-triphosphoryl-3',4'-trihydroxy-2'-oxopentyl)-amino-4-oxopyrimidine <=> 7,8-Dihydroneopterin 3'-triphosphate. 7,8-Dihydroneopterin 3'-triphosphate + H2O <=> 2,5-Diamino-6-(5'-triphosphoryl-3',4'-trihydroxy-2'-oxopentyl)-amino-4-oxopyrimidine (R04639, EC 3.5.4.16). Catalysed by GTP cyclohydrolase IA: folE.
Step 5: 7,8-Dihydroneopterin 3'-triphosphate <=> 6-Carboxy-5,6,7,8-tetrahydropterin. Reaction R09959.
Step 6: 6-Carboxy-5,6,7,8-tetrahydropterin <=> 7-Carboxy-7-carbaguanine. 6-Carboxy-5,6,7,8-tetrahydropterin <=> 7-Carboxy-7-carbaguanine + Ammonia (R10002, EC 4.3.99.3). Catalysed by 7-carboxy-7-deazaguanine synthase: MGMSRv2__3918.
Step 7: 7-Carboxy-7-carbaguanine <=> 7-Cyano-7-carbaguanine. 2 ATP + Ammonia + 7-Carboxy-7-carbaguanine <=> 2 AMP + 2 Diphosphate + 7-Cyano-7-carbaguanine (R09978, EC 6.3.4.20). Catalysed by 7-cyano-7-deazaguanine synthase: queC (MGMSRv2__3614).
Step 8: 7-Cyano-7-carbaguanine <=> 7-Aminomethyl-7-carbaguanine. 7-Aminomethyl-7-carbaguanine + 2 NADP+ <=> 7-Cyano-7-carbaguanine + 2 NADPH + 2 H+ (R07605, EC 1.7.1.13). Catalysed by 7-cyano-7-deazaguanine reductase: queF (MGMSRv2__1846).

## Tryptophan biosynthesis, chorismate => tryptophan (module M00023, complete in this genome)
Step 1: Chorismate <=> Anthranilate. Chorismate + Ammonia <=> Anthranilate + Pyruvate + H2O (R00985, EC 4.1.3.27). Catalysed by anthranilate synthase component I: trpE (MGMSRv2__0956); anthranilate synthase component II: trpG (MGMSRv2__0873). Alternatively: Chorismate + L-Glutamine <=> Anthranilate + Pyruvate + L-Glutamate (R00986, EC 4.1.3.27). Catalysed by anthranilate synthase component I: trpE; anthranilate synthase component II: trpG.
Step 2: Anthranilate <=> N-(5-Phospho-D-ribosyl)anthranilate. N-(5-Phospho-D-ribosyl)anthranilate + Diphosphate <=> Anthranilate + 5-Phospho-alpha-D-ribose 1-diphosphate (R01073, EC 2.4.2.18). Catalysed by anthranilate phosphoribosyltransferase: trpD (MGMSRv2__0872).
Step 3: N-(5-Phospho-D-ribosyl)anthranilate <=> 1-(2-Carboxyphenylamino)-1-deoxy-D-ribulose 5-phosphate (R03509, EC 5.3.1.24). Catalysed by phosphoribosylanthranilate isomerase: trpF (MGMSRv2__3842).
Step 4: 1-(2-Carboxyphenylamino)-1-deoxy-D-ribulose 5-phosphate <=> Indoleglycerol phosphate. 1-(2-Carboxyphenylamino)-1-deoxy-D-ribulose 5-phosphate <=> Indoleglycerol phosphate + CO2 + H2O (R03508, EC 4.1.1.48). Catalysed by indole-3-glycerol phosphate synthase: trpC (MGMSRv2__0871).
Step 5: Indoleglycerol phosphate <=> L-Tryptophan. L-Serine + Indoleglycerol phosphate <=> L-Tryptophan + D-Glyceraldehyde 3-phosphate + H2O (R02722, EC 4.2.1.20). Catalysed by tryptophan synthase alpha chain: trpA (MGMSRv2__1746); tryptophan synthase beta chain: trpB (MGMSRv2__1747); tryptophan synthase beta chain: trpB (MGMSRv2__2466).

## Threonine biosynthesis, aspartate => homoserine => threonine (module M00018, complete in this genome)
Step 1: L-Aspartate <=> 4-Phospho-L-aspartate. Reaction R00480 (lysC), as in step 1 of module M00016.
Step 2: 4-Phospho-L-aspartate <=> L-Aspartate 4-semialdehyde. Reaction R02291 (asd), as in step 2 of module M00016.
Step 3: L-Aspartate 4-semialdehyde <=> L-Homoserine. L-Homoserine + NAD+ <=> L-Aspartate 4-semialdehyde + NADH + H+ (R01773, EC 1.1.1.3). Catalysed by homoserine dehydrogenase: hom (MGMSRv2__4036). Alternatively: L-Homoserine + NADP+ <=> L-Aspartate 4-semialdehyde + NADPH + H+ (R01775, EC 1.1.1.3). Catalysed by homoserine dehydrogenase: hom.
Step 4: L-Homoserine <=> O-Phospho-L-homoserine. ATP + L-Homoserine <=> ADP + O-Phospho-L-homoserine (R01771, EC 2.7.1.39). Catalysed by homoserine kinase type II: thrB (MGMSRv2__2878).
Step 5: O-Phospho-L-homoserine <=> L-Threonine. O-Phospho-L-homoserine + H2O <=> L-Threonine + Orthophosphate (R01466, EC 4.2.3.1). Catalysed by threonine synthase: thrC (MGMSRv2__3094).

## Pimeloyl-ACP biosynthesis, BioC-BioH pathway, malonyl-ACP => pimeloyl-ACP (module M00572, complete in this genome)
Step 1: Malonyl-[acyl-carrier protein] <=> Malonyl-[acp] methyl ester. Reaction R09543.
Step 2: Malonyl-[acp] methyl ester <=> 3-Ketoglutaryl-[acp] methyl ester. Reaction R10115.
Step 3: 3-Ketoglutaryl-[acp] methyl ester <=> 3-Hydroxyglutaryl-[acp] methyl ester. 3-Ketoglutaryl-[acp] methyl ester + NADPH + H+ <=> 3-Hydroxyglutaryl-[acp] methyl ester + NADP+ (R10116, EC 1.1.1.100). Catalysed by 3-oxoacyl-[acyl-carrier protein] reductase: fabG.
Step 4: 3-Hydroxyglutaryl-[acp] methyl ester <=> Enoylglutaryl-[acp] methyl ester. 3-Hydroxyglutaryl-[acp] methyl ester <=> Enoylglutaryl-[acp] methyl ester + H2O (R10117, EC 4.2.1.59). Catalysed by 3-hydroxyacyl-[acyl-carrier-protein] dehydratase: fabZ.
Step 5: Enoylglutaryl-[acp] methyl ester <=> Glutaryl-[acp] methyl ester. Enoylglutaryl-[acp] methyl ester + NADPH + H+ <=> Glutaryl-[acp] methyl ester + NADP+ (R10118, EC 1.3.1.10). Catalysed by enoyl-[acyl-carrier protein] reductase I: fabI.
Step 6: Glutaryl-[acp] methyl ester <=> 3-Ketopimeloyl-[acp] methyl ester. Reaction R10119.
Step 7: 3-Ketopimeloyl-[acp] methyl ester <=> 3-Hydroxypimeloyl-[acp] methyl ester. 3-Ketopimeloyl-[acp] methyl ester + NADPH + H+ <=> 3-Hydroxypimeloyl-[acp] methyl ester + NADP+ (R10120, EC 1.1.1.100). Catalysed by 3-oxoacyl-[acyl-carrier protein] reductase: fabG.
Step 8: 3-Hydroxypimeloyl-[acp] methyl ester <=> Enoylpimeloyl-[acp] methyl ester. 3-Hydroxypimeloyl-[acp] methyl ester <=> Enoylpimeloyl-[acp] methyl ester + H2O (R10121, EC 4.2.1.59). Catalysed by 3-hydroxyacyl-[acyl-carrier-protein] dehydratase: fabZ.
Step 9: Enoylpimeloyl-[acp] methyl ester <=> Pimeloyl-[acyl-carrier protein] methyl ester. Enoylpimeloyl-[acp] methyl ester + NADPH + H+ <=> Pimeloyl-[acyl-carrier protein] methyl ester + NADP+ (R10122, EC 1.3.1.10). Catalysed by enoyl-[acyl-carrier protein] reductase I: fabI.
Step 10: Pimeloyl-[acyl-carrier protein] methyl ester <=> Pimeloyl-[acyl-carrier protein]. Reaction R09725.

## Ornithine biosynthesis, glutamate => ornithine (module M00028, complete in this genome)
Step 1: L-Glutamate <=> N-Acetyl-L-glutamate. Acetyl-CoA + L-Glutamate <=> CoA + N-Acetyl-L-glutamate (R00259, EC 2.3.1.1). Catalysed by glutamate N-acetyltransferase / amino-acid N-acetyltransferase: argJ (MGMSRv2__2991).
Step 2: N-Acetyl-L-glutamate <=> N-Acetyl-L-glutamate 5-phosphate. ATP + N-Acetyl-L-glutamate <=> ADP + N-Acetyl-L-glutamate 5-phosphate (R02649, EC 2.7.2.8). Catalysed by acetylglutamate kinase: argB (MGMSRv2__3852).
Step 3: N-Acetyl-L-glutamate 5-phosphate <=> N-Acetyl-L-glutamate 5-semialdehyde. Reaction R03443.
Step 4: N-Acetyl-L-glutamate 5-semialdehyde <=> N-Acetylornithine. N-Acetylornithine + 2-Oxoglutarate <=> N-Acetyl-L-glutamate 5-semialdehyde + L-Glutamate (R02283, EC 2.6.1.11). Catalysed by acetylornithine/N-succinyldiaminopimelate aminotransferase: astC.
Step 5: N-Acetylornithine <=> L-Ornithine. N-Acetylornithine + H2O <=> Acetate + L-Ornithine (R00669, EC 3.5.1.16). Catalysed by acetylornithine deacetylase: MGMSRv2__1188. Alternatively: N-Acetylornithine + L-Glutamate <=> L-Ornithine + N-Acetyl-L-glutamate (R02282, EC 2.3.1.35). Catalysed by glutamate N-acetyltransferase / amino-acid N-acetyltransferase: argJ.

## Guanine ribonucleotide biosynthesis, IMP => GDP,GTP (module M00050, complete in this genome)
Step 1: IMP <=> Xanthosine 5'-phosphate. IMP + NAD+ + H2O <=> Xanthosine 5'-phosphate + NADH + H+ (R01130, EC 1.1.1.205). Catalysed by IMP dehydrogenase: guaB (MGMSRv2__4014).
Step 2: Xanthosine 5'-phosphate <=> GMP. ATP + Xanthosine 5'-phosphate + Ammonia <=> AMP + Diphosphate + GMP (R01230, EC 6.3.5.2). Catalysed by GMP synthase (glutamine-hydrolysing): MGMSRv2__2170, guaA (MGMSRv2__2860). Alternatively: ATP + Xanthosine 5'-phosphate + L-Glutamine + H2O <=> AMP + Diphosphate + GMP + L-Glutamate (R01231, EC 6.3.5.2). Catalysed by GMP synthase (glutamine-hydrolysing): MGMSRv2__2170, guaA.
Step 3: GMP <=> GDP. ATP + GMP <=> ADP + GDP (R00332, EC 2.7.4.8). Catalysed by guanylate kinase: gmk (MGMSRv2__1885).
Step 4: GDP <=> GTP. ATP + GDP <=> ADP + GTP (R00330, EC 2.7.4.6). Catalysed by nucleoside-diphosphate kinase: ndk (MGMSRv2__4052).

## Pyrimidine ribonucleotide biosynthesis, UMP => UDP/UTP,CDP/CTP (module M00052, complete in this genome)
Step 1: UMP <=> UDP. ATP + UMP <=> ADP + UDP (R00158, EC 2.7.4.22). Catalysed by uridylate kinase: pyrH (MGMSRv2__1205).
Step 2: UDP <=> UTP. ATP + UDP <=> ADP + UTP (R00156, EC 2.7.4.6). Catalysed by nucleoside-diphosphate kinase: ndk.
Step 3: UTP <=> CTP. ATP + UTP + Ammonia <=> ADP + Orthophosphate + CTP (R00571, EC 6.3.4.2). Catalysed by CTP synthase: pyrG (MGMSRv2__0960). Alternatively: ATP + UTP + L-Glutamine + H2O <=> ADP + Orthophosphate + CTP + L-Glutamate (R00573, EC 6.3.4.2). Catalysed by CTP synthase: pyrG.
Step 4: CTP <=> CDP. ATP + CDP <=> ADP + CTP (R00570, EC 2.7.4.6). Catalysed by nucleoside-diphosphate kinase: ndk.

## ADP-LDmanHep biosynthesis, sedoheptulose-7P => ADP-LDmanHep (module M00064, complete in this genome)
Step 1: Sedoheptulose 7-phosphate <=> D-glycero-beta-D-manno-Heptose 7-phosphate (R05645, EC 5.3.1.28). Catalysed by D-sedoheptulose 7-phosphate isomerase: gmhA (MGMSRv2__3386), gmhA (MGMSRv2__3470).
Step 2: D-glycero-beta-D-manno-Heptose 7-phosphate <=> D-glycero-beta-D-manno-Heptose 1,7-bisphosphate. ATP + D-glycero-beta-D-manno-Heptose 7-phosphate <=> ADP + D-glycero-beta-D-manno-Heptose 1,7-bisphosphate (R05646, EC 2.7.1.167). Catalysed by D-beta-D-heptose 7-phosphate kinase / D-beta-D-heptose 1-phosphate adenosyltransferase: rfaE (MGMSRv2__1847).
Step 3: D-glycero-beta-D-manno-Heptose 1,7-bisphosphate <=> D-glycero-beta-D-manno-Heptose 1-phosphate. D-glycero-beta-D-manno-Heptose 1,7-bisphosphate + H2O <=> D-glycero-beta-D-manno-Heptose 1-phosphate + Orthophosphate (R05647, EC 3.1.3.82). Catalysed by D-glycero-D-manno-heptose 1,7-bisphosphate phosphatase: gmhB (MGMSRv2__3546).
Step 4: D-glycero-beta-D-manno-Heptose 1-phosphate <=> ADP-D-glycero-beta-D-manno-heptose. ATP + D-glycero-beta-D-manno-Heptose 1-phosphate <=> Diphosphate + ADP-D-glycero-beta-D-manno-heptose (R05644, EC 2.7.7.70). Catalysed by D-beta-D-heptose 7-phosphate kinase / D-beta-D-heptose 1-phosphate adenosyltransferase: rfaE.
Step 5: ADP-D-glycero-beta-D-manno-heptose <=> ADP-L-glycero-beta-D-manno-heptose (R05176, EC 5.1.3.20). Catalysed by ADP-L-glycero-D-manno-heptose 6-epimerase: rfaD (MGMSRv2__2818).

## Pentose phosphate pathway, non-oxidative phase, fructose-6P => ribose-5P (module M00007, complete in this genome)
Step 1: D-Fructose 6-phosphate + D-Glyceraldehyde 3-phosphate <=> D-Erythrose 4-phosphate + D-Xylulose 5-phosphate (R01067, EC 2.2.1.1). Catalysed by transketolase: MGMSRv2__4180, MGMSRv2__4181.
Step 2: D-Erythrose 4-phosphate + D-Fructose 6-phosphate <=> Sedoheptulose 7-phosphate + D-Glyceraldehyde 3-phosphate. Sedoheptulose 7-phosphate + D-Glyceraldehyde 3-phosphate <=> D-Erythrose 4-phosphate + D-Fructose 6-phosphate (R08575, EC 2.2.1.2). Catalysed by transaldolase: tal (MGMSRv2__2065).
Step 3: Sedoheptulose 7-phosphate + D-Glyceraldehyde 3-phosphate <=> D-Ribose 5-phosphate + D-Xylulose 5-phosphate (R01641, EC 2.2.1.1). Catalysed by transketolase: MGMSRv2__4180, MGMSRv2__4181.
Step 4: D-Xylulose 5-phosphate <=> D-Ribulose 5-phosphate. D-Ribulose 5-phosphate <=> D-Xylulose 5-phosphate (R01529, EC 5.1.3.1). Catalysed by ribulose-phosphate 3-epimerase: cbbE (MGMSRv2__4144).
Step 5: D-Ribulose 5-phosphate <=> D-Ribose 5-phosphate. D-Ribose 5-phosphate <=> D-Ribulose 5-phosphate (R01056, EC 5.3.1.6). Catalysed by ribose 5-phosphate isomerase B: ywlF (MGMSRv2__1174).

## Coenzyme A biosynthesis, pantothenate => CoA (module M00120, complete in this genome)
Step 1: Pantothenate <=> D-4'-Phosphopantothenate. ATP + Pantothenate <=> ADP + D-4'-Phosphopantothenate (R03018, EC 2.7.1.33). Catalysed by type III pantothenate kinase: coaX (MGMSRv2__1312).
Step 2: D-4'-Phosphopantothenate <=> (R)-4'-Phosphopantothenoyl-L-cysteine. CTP + D-4'-Phosphopantothenate + L-Cysteine <=> CMP + Diphosphate + (R)-4'-Phosphopantothenoyl-L-cysteine (R04231, EC 6.3.2.5). Catalysed by phosphopantothenoylcysteine decarboxylase / phosphopantothenate---cysteine ligase: dfp (MGMSRv2__2890).
Step 3: (R)-4'-Phosphopantothenoyl-L-cysteine <=> Pantetheine 4'-phosphate. (R)-4'-Phosphopantothenoyl-L-cysteine <=> Pantetheine 4'-phosphate + CO2 (R03269, EC 4.1.1.36). Catalysed by phosphopantothenoylcysteine decarboxylase / phosphopantothenate---cysteine ligase: dfp.
Step 4: Pantetheine 4'-phosphate <=> Dephospho-CoA. ATP + Pantetheine 4'-phosphate <=> Diphosphate + Dephospho-CoA (R03035, EC 2.7.7.3). Catalysed by pantetheine-phosphate adenylyltransferase: kdtB (MGMSRv2__1003).
Step 5: Dephospho-CoA <=> CoA. ATP + Dephospho-CoA <=> ADP + CoA (R00130, EC 2.7.1.24). Catalysed by dephospho-CoA kinase: coaE (MGMSRv2__3309).

## Biotin biosynthesis, pimeloyl-ACP/CoA => biotin (module M00123, complete in this genome)
Step 1: Pimeloyl-[acyl-carrier protein] <=> 8-Amino-7-oxononanoate. Pimeloyl-[acyl-carrier protein] + L-Alanine <=> 8-Amino-7-oxononanoate + Acyl-carrier protein + CO2 (R10124, EC 2.3.1.47). Catalysed by 8-amino-7-oxononanoate synthase: MGMSRv2__0931.
Step 2: New starting compound: Pimeloyl-CoA <=> 8-Amino-7-oxononanoate. Pimeloyl-CoA + L-Alanine <=> 8-Amino-7-oxononanoate + CoA + CO2 (R03210, EC 2.3.1.47). Catalysed by 8-amino-7-oxononanoate synthase: MGMSRv2__0931.
Step 3: 8-Amino-7-oxononanoate <=> 7,8-Diaminononanoate. S-Adenosyl-L-methionine + 8-Amino-7-oxononanoate <=> S-Adenosyl-4-methylthio-2-oxobutanoate + 7,8-Diaminononanoate (R03231, EC 2.6.1.62). Catalysed by adenosylmethionine---8-amino-7-oxononanoate aminotransferase: bioA (MGMSRv2__0927).
Step 4: 7,8-Diaminononanoate <=> Dethiobiotin. ATP + 7,8-Diaminononanoate + CO2 <=> ADP + Orthophosphate + Dethiobiotin (R03182, EC 6.3.3.3). Catalysed by dethiobiotin synthetase: bioD (MGMSRv2__0928).
Step 5: Dethiobiotin <=> Biotin. Dethiobiotin + Sulfur donor + 2 S-Adenosyl-L-methionine + 2 e- + 2 H+ <=> Biotin + 2 L-Methionine + 2 5'-Deoxyadenosine (R01078, EC 2.8.1.6). Catalysed by biotin synthase: bioB (MGMSRv2__0933).

## Denitrification, nitrate => nitrogen (module M00529, complete in this genome)
Step 1: Nitrate <=> Nitrite. Nitrite + Acceptor + H2O <=> Nitrate + Reduced acceptor (R00798, EC 1.7.99.-). Catalysed by assimilatory nitrate reductase catalytic subunit: nasA (MGMSRv2__0179); nitrate reductase (cytochrome): napA (MGMSRv2__2004); nitrate reductase (cytochrome), electron transfer subunit: napB (MGMSRv2__2001).
* Alternative to step 1: Nitrate <=> Nitrite. 2 Ferrocytochrome + Nitrate <=> 2 Ferricytochrome + Nitrite + H2O (R03071, EC 1.9.6.1). Catalysed by nitrate reductase (cytochrome): napA.
Step 2: Nitrite <=> Nitric oxide. Nitric oxide + H2O + Ferricytochrome c <=> Nitrite + Ferrocytochrome c + H+ (R00783, EC 1.7.2.1). Catalysed by nitrite reductase (NO-forming) / hydroxylamine reductase: nirS (MGMSRv2__1403). Alternatively: Nitric oxide + H2O + Oxidized azurin <=> Nitrite + Reduced azurin + H+ (R00785, EC 1.7.2.1). Catalysed by nitrite reductase (NO-forming) / hydroxylamine reductase: nirS.
Step 3: Nitric oxide <=> Nitrous oxide. 2 Nitric oxide + 2 Ferrocytochrome c + 2 H+ <=> Nitrous oxide + 2 Ferricytochrome c + H2O (R00294, EC 1.7.2.5). Catalysed by nitric oxide reductase subunit C: norC (MGMSRv2__1717); nitric oxide reductase subunit B: norB (MGMSRv2__1716).
Step 4: Nitrous oxide <=> Nitrogen. Reaction R02804.

## Molybdenum cofactor biosynthesis, GTP => molybdenum cofactor (module M00880, complete in this genome)
Step 1: GTP <=> (8S)-3',8-Cyclo-7,8-dihydroguanosine 5'-triphosphate. GTP + S-Adenosyl-L-methionine + Reduced acceptor <=> (8S)-3',8-Cyclo-7,8-dihydroguanosine 5'-triphosphate + 5'-Deoxyadenosine + L-Methionine + Acceptor (R09394, EC 4.1.99.22). Catalysed by GTP 3',8-cyclase: moaA (MGMSRv2__3362).
Step 2: (8S)-3',8-Cyclo-7,8-dihydroguanosine 5'-triphosphate <=> Precursor Z. (8S)-3',8-Cyclo-7,8-dihydroguanosine 5'-triphosphate + H2O <=> Precursor Z + Diphosphate (R11372, EC 4.6.1.17). Catalysed by cyclic pyranopterin monophosphate synthase: moaC (MGMSRv2__0870).
Step 3: Precursor Z <=> Molybdopterin. Precursor Z + 2 Thiocarboxy-[sulfur-carrier protein] <=> Molybdopterin + 2 Sulfur-carrier protein (R09395, EC 2.8.1.12). Catalysed by molybdopterin synthase catalytic subunit: moaE (MGMSRv2__2803).
Step 4: Molybdopterin <=> Adenylated molybdopterin. ATP + Molybdopterin <=> Diphosphate + Adenylated molybdopterin (R09726, EC 2.7.7.75). Catalysed by molybdopterin adenylyltransferase: mogA (MGMSRv2__2701).
Step 5: Adenylated molybdopterin <=> Molybdoenzyme molybdenum cofactor. Adenylated molybdopterin + Molybdate <=> Molybdoenzyme molybdenum cofactor + AMP + H2O (R09735, EC 2.10.1.1). Catalysed by molybdopterin molybdotransferase: moeA (MGMSRv2__2805).

## Adenine ribonucleotide biosynthesis, IMP => ADP,ATP (module M00049, complete in this genome)
Step 1: IMP <=> N6-(1,2-Dicarboxyethyl)-AMP. GTP + IMP + L-Aspartate <=> GDP + Orthophosphate + N6-(1,2-Dicarboxyethyl)-AMP (R01135, EC 6.3.4.4). Catalysed by adenylosuccinate synthase: purA (MGMSRv2__1689).
Step 2: N6-(1,2-Dicarboxyethyl)-AMP <=> AMP. N6-(1,2-Dicarboxyethyl)-AMP <=> Fumarate + AMP (R01083, EC 4.3.2.2). Catalysed by adenylosuccinate lyase: purB.
Step 3: AMP <=> ADP. ATP + AMP <=> 2 ADP (R00127, EC 2.7.4.3). Catalysed by adenylate kinase: adk (MGMSRv2__0059).
Step 4: ADP <=> ATP. ATP + NDP <=> ADP + Nucleoside triphosphate (R00331, EC 2.7.4.6). Catalysed by nucleoside-diphosphate kinase: ndk.

## Citrate cycle, second carbon oxidation, 2-oxoglutarate => oxaloacetate (module M00011, complete in this genome)
Step 1: 2-Oxoglutarate + Enzyme N6-(lipoyl)lysine => [Dihydrolipoyllysine-residue succinyltransferase] S-succinyldihydrolipoyllysine. 2-Oxoglutarate + Thiamin diphosphate <=> 3-Carboxy-1-hydroxypropyl-ThPP + CO2 (R00621, EC 1.2.4.2). Catalysed by 2-oxoglutarate dehydrogenase E1 component: sucA (MGMSRv2__3603). Then: 3-Carboxy-1-hydroxypropyl-ThPP + Enzyme N6-(lipoyl)lysine <=> [Dihydrolipoyllysine-residue succinyltransferase] S-succinyldihydrolipoyllysine + Thiamin diphosphate (R03316, EC 1.2.4.2). Catalysed by 2-oxoglutarate dehydrogenase E1 component: sucA. Alternatively: 2-Oxoglutarate + Enzyme N6-(lipoyl)lysine <=> [Dihydrolipoyllysine-residue succinyltransferase] S-succinyldihydrolipoyllysine + CO2 (R01700, EC 1.2.4.2). Catalysed by 2-oxoglutarate dehydrogenase E1 component: sucA.
Step 2: [Dihydrolipoyllysine-residue succinyltransferase] S-succinyldihydrolipoyllysine => Succinyl-CoA + Enzyme N6-(dihydrolipoyl)lysine. Succinyl-CoA + Enzyme N6-(dihydrolipoyl)lysine <=> CoA + [Dihydrolipoyllysine-residue succinyltransferase] S-succinyldihydrolipoyllysine (R02570, EC 2.3.1.61). Catalysed by 2-oxoglutarate dehydrogenase E2 component (dihydrolipoamide succinyltransferase): sucB (MGMSRv2__3602).
Step 3: Enzyme N6-(dihydrolipoyl)lysine <=> Enzyme N6-(lipoyl)lysine. Reaction R07618.
Step 4: Succinyl-CoA <=> Succinate. ATP + Succinate + CoA <=> ADP + Orthophosphate + Succinyl-CoA (R00405, EC 6.2.1.5). Catalysed by succinyl-CoA synthetase alpha subunit: sucD (MGMSRv2__3604); succinyl-CoA synthetase beta subunit: sucC (MGMSRv2__3605).
Step 5: Succinate <=> Fumarate. Quinone + Succinate <=> Hydroquinone + Fumarate (R02164, EC 1.3.5.1). Catalysed by succinate dehydrogenase flavoprotein subunit: sdhA (MGMSRv2__2216); succinate dehydrogenase iron-sulfur subunit: sdhB (MGMSRv2__2215); succinate dehydrogenase cytochrome b subunit: sdhC (MGMSRv2__2218); succinate dehydrogenase membrane anchor subunit: sdhD (MGMSRv2__2217).
Step 6: Fumarate <=> (S)-Malate. (S)-Malate <=> Fumarate + H2O (R01082, EC 4.2.1.2). Catalysed by fumarate hydratase, class I: fumA (MGMSRv2__1453); fumarate hydratase, class II: fumC (MGMSRv2__1684).
Step 7: (S)-Malate <=> Oxaloacetate. (S)-Malate + NAD+ <=> Oxaloacetate + NADH + H+ (R00342, EC 1.1.1.37). Catalysed by malate dehydrogenase: mdh (MGMSRv2__3606).

## Leucine biosynthesis, 2-oxoisovalerate => 2-oxoisocaproate (module M00432, complete in this genome)
Step 1: 3-Methyl-2-oxobutanoic acid + Acetyl-CoA <=> alpha-Isopropylmalate. alpha-Isopropylmalate + CoA <=> Acetyl-CoA + 3-Methyl-2-oxobutanoic acid + H2O (R01213, EC 2.3.3.13). Catalysed by 2-isopropylmalate synthase: leuA (MGMSRv2__0438).
Step 2: alpha-Isopropylmalate => (2R,3S)-3-Isopropylmalate. alpha-Isopropylmalate <=> 2-Isopropylmaleate + H2O (R03968, EC 4.2.1.33). Catalysed by 3-isopropylmalate/(R)-2-methylmalate dehydratase large subunit: leuC (MGMSRv2__3555); 3-isopropylmalate/(R)-2-methylmalate dehydratase small subunit: leuD (MGMSRv2__3556). Then: (2R,3S)-3-Isopropylmalate <=> 2-Isopropylmaleate + H2O (R04001, EC 4.2.1.33). Catalysed by 3-isopropylmalate/(R)-2-methylmalate dehydratase large subunit: leuC; 3-isopropylmalate/(R)-2-methylmalate dehydratase small subunit: leuD.
Step 3: (2R,3S)-3-Isopropylmalate <=> 4-Methyl-2-oxopentanoate. (2R,3S)-3-Isopropylmalate + NAD+ <=> (2S)-2-Isopropyl-3-oxosuccinate + NADH + H+ (R04426, EC 1.1.1.85). Catalysed by 3-isopropylmalate dehydrogenase: leuB (MGMSRv2__3557). Then: 4-Methyl-2-oxopentanoate + CO2 <=> (2S)-2-Isopropyl-3-oxosuccinate (R01652). Non-enzymatic.

## Glycogen biosynthesis, glucose-1P => glycogen/starch (module M00854, complete in this genome)
Step 1: D-Glucose 1-phosphate <=> UDP-glucose. UTP + D-Glucose 1-phosphate <=> Diphosphate + UDP-glucose (R00289, EC 2.7.7.9). Catalysed by UTP--glucose-1-phosphate uridylyltransferase: gtaB (MGMSRv2__3720), gtaB (MGMSRv2__4072).
Step 2: UDP-glucose <=> Amylose. Reaction R00292.
Step 3: From the substrate of step 1: D-Glucose 1-phosphate <=> ADP-glucose. ATP + D-Glucose 1-phosphate <=> Diphosphate + ADP-glucose (R00948, EC 2.7.7.27). Catalysed by glucose-1-phosphate adenylyltransferase: glgC (MGMSRv2__0852).
Step 4: ADP-glucose <=> Amylose. ADP-glucose + Amylose <=> ADP + Amylose (R02421, EC 2.4.1.21). Catalysed by starch synthase: glgA (MGMSRv2__0853).
Step 5: Amylose <=> Starch (R02110, EC 2.4.1.18). Catalysed by 1,4-alpha-glucan branching enzyme: glgB (MGMSRv2__0520).

## Lipoic acid biosynthesis, plants and bacteria, octanoyl-ACP => dihydrolipoyl-E2/H (module M00881, complete in this genome)
Step 1: Octanoyl-[acp] <=> [Lipoyl-carrier protein E2]-N6-octanoyl-L-lysine. Octanoyl-[acp] + Lipoyl-carrier protein E2 <=> [Lipoyl-carrier protein E2]-N6-octanoyl-L-lysine + Acyl-carrier protein (R12427, EC 2.3.1.181). Catalysed by lipoyl(octanoyl) transferase: lipB (MGMSRv2__2844).
Step 2: [Lipoyl-carrier protein E2]-N6-octanoyl-L-lysine <=> Enzyme N6-(dihydrolipoyl)lysine. [Lipoyl-carrier protein E2]-N6-octanoyl-L-lysine + [Fe-S] cluster scaffold protein carrying a [4Fe-4S]2+ cluster + 2 S-Adenosyl-L-methionine + 2 Reduced [2Fe-2S] ferredoxin + 8 H+ <=> Enzyme N6-(dihydrolipoyl)lysine + [Fe-S] cluster scaffold protein + 2 Hydrogen sulfide + 4 Fe2+ + 2 L-Methionine + 2 5'-Deoxyadenosine + 2 Oxidized [2Fe-2S] ferredoxin (R12423, EC 2.8.1.8). Catalysed by lipoyl synthase: lipA (MGMSRv2__0972).
Step 3: From the substrate of step 1: Octanoyl-[acp] <=> [Glycine cleavage system H]-N6-octanoyl-L-lysine. Octanoyl-[acp] + Glycine cleavage system H <=> [Glycine cleavage system H]-N6-octanoyl-L-lysine + Acyl-carrier protein (R12428, EC 2.3.1.181). Catalysed by lipoyl(octanoyl) transferase: lipB.
Step 4: [Glycine cleavage system H]-N6-octanoyl-L-lysine <=> Dihydrolipoylprotein. [Glycine cleavage system H]-N6-octanoyl-L-lysine + [Fe-S] cluster scaffold protein carrying a [4Fe-4S]2+ cluster + 2 S-Adenosyl-L-methionine + 2 Reduced [2Fe-2S] ferredoxin + 8 H+ <=> Dihydrolipoylprotein + [Fe-S] cluster scaffold protein + 2 Hydrogen sulfide + 4 Fe2+ + 2 L-Methionine + 2 5'-Deoxyadenosine + 2 Oxidized [2Fe-2S] ferredoxin (R12424, EC 2.8.1.8). Catalysed by lipoyl synthase: lipA.

## Serine biosynthesis, glycerate-3P => serine (module M00020, complete in this genome)
Step 1: 3-Phospho-D-glycerate <=> 3-Phosphonooxypyruvate. 3-Phospho-D-glycerate + NAD+ <=> 3-Phosphonooxypyruvate + NADH + H+ (R01513, EC 1.1.1.95). Catalysed by D-3-phosphoglycerate dehydrogenase / 2-oxoglutarate reductase: serA (MGMSRv2__1692).
Step 2: 3-Phosphonooxypyruvate <=> O-Phospho-L-serine. O-Phospho-L-serine + 2-Oxoglutarate <=> 3-Phosphonooxypyruvate + L-Glutamate (R04173, EC 2.6.1.52). Catalysed by phosphoserine aminotransferase: serC (MGMSRv2__1693).
Step 3: O-Phospho-L-serine <=> L-Serine. O-Phospho-L-serine + H2O <=> L-Serine + Orthophosphate (R00582, EC 3.1.3.3). Catalysed by phosphoserine phosphatase: serB (MGMSRv2__0445).

## Proline biosynthesis, glutamate => proline (module M00015, complete in this genome)
Step 1: L-Glutamate <=> L-Glutamyl 5-phosphate. ATP + L-Glutamate <=> ADP + L-Glutamyl 5-phosphate (R00239, EC 2.7.2.11). Catalysed by glutamate 5-kinase: proB (MGMSRv2__1763).
Step 2: L-Glutamyl 5-phosphate <=> L-Glutamate 5-semialdehyde. L-Glutamate 5-semialdehyde + Orthophosphate + NADP+ <=> L-Glutamyl 5-phosphate + NADPH + H+ (R03313, EC 1.2.1.41). Catalysed by glutamate-5-semialdehyde dehydrogenase: proA (MGMSRv2__1762).
Step 3: L-Glutamate 5-semialdehyde <=> (S)-1-Pyrroline-5-carboxylate. L-Glutamate 5-semialdehyde <=> (S)-1-Pyrroline-5-carboxylate + H2O (R03314). Non-enzymatic.
Step 4: (S)-1-Pyrroline-5-carboxylate <=> L-Proline. L-Proline + NADP+ <=> (S)-1-Pyrroline-5-carboxylate + NADPH + H+ (R01251, EC 1.5.1.2). Catalysed by pyrroline-5-carboxylate reductase: proC (MGMSRv2__2815).

## Assimilatory nitrate reduction, nitrate => ammonia (module M00531, complete in this genome)
Step 1: Nitrate <=> Nitrite. Reaction R00798 (nasA, napA, napB), as in step 1 of module M00529.
Step 2: Nitrite <=> Ammonia. Ammonia + 3 NAD+ + 2 H2O <=> Nitrite + 3 NADH + 3 H+ (R00787, EC 1.7.1.4). Catalysed by nitrite reductase [NAD(P)H] small subunit: nasE (MGMSRv2__0180); nitrite reductase [NAD(P)H] large subunit: nasD (MGMSRv2__0181). Alternatively: Ammonia + 3 NADP+ + 2 H2O <=> Nitrite + 3 NADPH + 3 H+ (R00789, EC 1.7.1.4). Catalysed by nitrite reductase [NAD(P)H] small subunit: nasE; nitrite reductase [NAD(P)H] large subunit: nasD.

## Fatty acid biosynthesis, initiation (module M00082, complete in this genome)
Step 1: Acetyl-CoA <=> Malonyl-CoA. ATP + Acetyl-CoA + HCO3- <=> ADP + Orthophosphate + Malonyl-CoA (R00742, EC 6.4.1.2). Catalysed by acetyl-CoA carboxylase, biotin carboxylase subunit: accC (MGMSRv2__0538); acetyl-CoA carboxylase carboxyl transferase subunit alpha: accA (MGMSRv2__3026); acetyl-CoA carboxylase carboxyl transferase subunit beta: accD (MGMSRv2__1745); acetyl-CoA carboxylase biotin carboxyl carrier protein: accB (MGMSRv2__0539).
Step 2: Malonyl-CoA <=> Malonyl-[acyl-carrier protein]. Malonyl-CoA + Acyl-carrier protein <=> CoA + Malonyl-[acyl-carrier protein] (R01626, EC 2.3.1.39). Catalysed by [acyl-carrier-protein] S-malonyltransferase: fabD (MGMSRv2__1485).
Step 3: From the substrate of step 1: Acetyl-CoA <=> Acetyl-[acyl-carrier protein]. Reaction R01624.
Step 4: Acetyl-[acyl-carrier protein] + Malonyl-[acyl-carrier protein] <=> Acetoacetyl-[acp]. Reaction R04355.
* Alternative to steps 3-4: Acetyl-CoA + Malonyl-[acyl-carrier protein] <=> Acetoacetyl-[acp]. Acetyl-CoA + Malonyl-[acyl-carrier protein] <=> Acetoacetyl-[acp] + CoA + CO2 (R10707, EC 2.3.1.180). Catalysed by 3-oxoacyl-[acyl-carrier-protein] synthase III: fabH (MGMSRv2__1158).

## Arginine biosynthesis, ornithine => arginine (module M00844, complete in this genome)
Step 1: Carbamoyl phosphate + L-Ornithine <=> L-Citrulline. Carbamoyl phosphate + L-Ornithine <=> Orthophosphate + L-Citrulline (R01398, EC 2.1.3.3). Catalysed by ornithine carbamoyltransferase: argF (MGMSRv2__2971).
Step 2: L-Citrulline + L-Aspartate <=> N-(L-Arginino)succinate. ATP + L-Citrulline + L-Aspartate <=> AMP + Diphosphate + N-(L-Arginino)succinate (R01954, EC 6.3.4.5). Catalysed by argininosuccinate synthase: argG (MGMSRv2__3523).
Step 3: N-(L-Arginino)succinate <=> L-Arginine + Fumarate. N-(L-Arginino)succinate <=> Fumarate + L-Arginine (R01086, EC 4.3.2.1). Catalysed by argininosuccinate lyase: argH (MGMSRv2__3663).

## GDP-Man biosynthesis, Fru-6P => GDP-Man (module M01000, complete in this genome)
Step 1: D-Fructose 6-phosphate <=> D-Mannose 6-phosphate. D-Mannose 6-phosphate <=> D-Fructose 6-phosphate (R00772, EC 5.3.1.8). Catalysed by mannose-1-phosphate guanylyltransferase / mannose-6-phosphate isomerase: manC (MGMSRv2__3461).
Step 2: D-Mannose 6-phosphate <=> D-Mannose 1-phosphate (R01818, EC 5.4.2.8). Catalysed by phosphomannomutase: exoC (MGMSRv2__3738).
Step 3: D-Mannose 1-phosphate <=> GDP-mannose. GTP + D-Mannose 1-phosphate <=> Diphosphate + GDP-mannose (R00885, EC 2.7.7.13). Catalysed by mannose-1-phosphate guanylyltransferase: MGMSRv2__4198; mannose-1-phosphate guanylyltransferase / mannose-6-phosphate isomerase: manC.

## Cysteine biosynthesis, serine => cysteine (module M00021, complete in this genome)
Step 1: L-Serine <=> O-Acetyl-L-serine. L-Serine + Acetyl-CoA <=> O-Acetyl-L-serine + CoA (R00586, EC 2.3.1.30). Catalysed by serine O-acetyltransferase: cysE (MGMSRv2__1389).
Step 2: O-Acetyl-L-serine + Hydrogen sulfide <=> L-Cysteine. O-Acetyl-L-serine + Hydrogen sulfide <=> L-Cysteine + Acetate (R00897, EC 2.5.1.47). Catalysed by cysteine synthase: cysK (MGMSRv2__1712), cysK (MGMSRv2__2887).

## Glutathione biosynthesis, glutamate => glutathione (module M00118, complete in this genome)
Step 1: L-Glutamate <=> gamma-L-Glutamyl-L-cysteine. ATP + L-Glutamate + L-Cysteine <=> ADP + Orthophosphate + gamma-L-Glutamyl-L-cysteine (R00894, EC 6.3.2.2). Catalysed by glutamate---cysteine ligase: GSH1 (MGMSRv2__4083).
Step 2: gamma-L-Glutamyl-L-cysteine <=> Glutathione. ATP + gamma-L-Glutamyl-L-cysteine + Glycine <=> ADP + Orthophosphate + Glutathione (R00497, EC 6.3.2.3). Catalysed by glutathione synthase: gshB (MGMSRv2__3287).

## Phosphate acetyltransferase-acetate kinase pathway, acetyl-CoA => acetate (module M00579, complete in this genome)
Step 1: Acetyl-CoA <=> Acetyl phosphate. Acetyl-CoA + Orthophosphate <=> CoA + Acetyl phosphate (R00230, EC 2.3.1.8). Catalysed by phosphate acetyltransferase: MGMSRv2__1018.
